AGORA2 Acinetobacter baumannii IS 235: Lysine metabolism
Organism: Acinetobacter baumannii IS 235
10 reactions and 15 genes.

1. 4-hydroxy-tetrahydrodipicolinate synthase (4HTHDS)
   L-Aspartate 4-semialdehyde + Pyruvate ⇌ 4-hydroxy-tetrahydrodipicolinate + Water + proton  (cytosol)
   Genes: 903905.3.1666.peg or 903905.3.596.peg

2. 4-hydroxy-tetrahydrodipicolinate reductase (4HTHDR)
   4-hydroxy-tetrahydrodipicolinate + proton + Nicotinamide adenine dinucleotide - reduced ⇌ Water + Nicotinamide adenine dinucleotide + 2,3,4,5-Tetrahydrodipicolinate  (cytosol)
   Genes: 903905.3.619.peg

3. tetrahydrodipicolinate succinylase (THDPS), EC 2.3.1.117
   Water + Succinyl-CoA + 2,3,4,5-Tetrahydrodipicolinate → Coenzyme A + N-Succinyl-2-L-amino-6-oxoheptanedioate  (cytosol)
   Genes: 903905.3.2463.peg

4. succinyldiaminopimelate transaminase (SDPTA), EC 2.6.1.17
   2-Oxoglutarate + N-Succinyl-LL-2,6-diaminoheptanedioate ⇌ L-glutamate + N-Succinyl-2-L-amino-6-oxoheptanedioate  (cytosol)
   Genes: 903905.3.3290_9.peg

5. Acetyl-L,L-diaminopimelate aminotransferase (ACEDIPIT), EC 2.6.1.-
   2-Oxoglutarate + N6-Acetyl-LL-2,6-diaminoheptanedioate ⇌ N Acetyl L 2 amino 6 oxopimelate + L-glutamate  (cytosol)
   Genes: 903905.3.2331.peg or 903905.3.2447.peg or 903905.3.974.peg

6. N-acetyl-L,L-diaminopimelate deacetylase irreversible (DAPDAi)
   Water + N6-Acetyl-LL-2,6-diaminoheptanedioate → LL-2,6-Diaminoheptanedioate + Acetate  (cytosol)
   Genes: 903905.3.3631_17.peg

7. diaminopimelate epimerase (DAPE), EC 5.1.1.7
   LL-2,6-Diaminoheptanedioate ⇌ meso-2,6-Diaminoheptanedioate  (cytosol)
   Genes: ACINIS235_RS22580

8. diaminopimelate decarboxylase (DAPDC), EC 4.1.1.20
   meso-2,6-Diaminoheptanedioate + proton → Carbon dioxide + L-lysine  (cytosol)
   Genes: 903905.3.1687_21.peg or 903905.3.2183_22.peg or 903905.3.3798_22.peg

9. Lysine 2,3-aminomutase (EC 5.4.3.2) (LYSAM)
   L-lysine ⇌ (3S)-3,6-Diaminohexanoate  (cytosol)
   Genes: ACINIS235_RS14445

10. succinyl-diaminopimelate desuccinylase (SDPDS), EC 3.5.1.18
   Water + N-Succinyl-LL-2,6-diaminoheptanedioate → LL-2,6-Diaminoheptanedioate + Succinate  (cytosol)
   Genes: 903905.3.3227.peg